# Purine metabolism - Salmonella enterica subsp. enterica serovar Enteritidis EC20090135
KEGG pathway sena00230
Organism: Salmonella enterica subsp. enterica serovar Enteritidis EC20090135 (Prokaryotes > Bacteria > Enterobacteria > Salmonella)
The steps and any description are KEGG's general ones. This genome's genes are matched to them by orthology.
Class: Metabolism > Nucleotide metabolism

[De novo purine biosynthesis, PRPP + glutamine => IMP (module M00048, complete in this genome)]
Step 1: 5-Phospho-alpha-D-ribose 1-diphosphate + L-Glutamine => 5-Phosphoribosylamine. 5-Phosphoribosylamine + Diphosphate + L-Glutamate <=> L-Glutamine + 5-Phospho-alpha-D-ribose 1-diphosphate + H2O (R01072, EC 2.4.2.14). Catalysed by amidophosphoribosyltransferase: AU38_11855.
Step 2: 5-Phosphoribosylamine => 5'-Phosphoribosylglycinamide. ATP + 5-Phosphoribosylamine + Glycine <=> ADP + Orthophosphate + 5'-Phosphoribosylglycinamide (R04144, EC 6.3.4.13). Catalysed by phosphoribosylamine---glycine ligase: AU38_20495.
Step 3: 5'-Phosphoribosylglycinamide => 5'-Phosphoribosyl-N-formylglycinamide. 10-Formyltetrahydrofolate + 5'-Phosphoribosylglycinamide <=> Tetrahydrofolate + 5'-Phosphoribosyl-N-formylglycinamide (R04325, EC 2.1.2.2). Catalysed by phosphoribosylglycinamide formyltransferase 1: purN (AU38_12585). Alternatively: Formate + ATP + 5'-Phosphoribosylglycinamide <=> ADP + Orthophosphate + 5'-Phosphoribosyl-N-formylglycinamide (R06974, EC 6.3.1.21). Catalysed by phosphoribosylglycinamide formyltransferase 2: AU38_05800.
Step 4: 5'-Phosphoribosyl-N-formylglycinamide => 2-(Formamido)-N1-(5'-phosphoribosyl)acetamidine. ATP + 5'-Phosphoribosyl-N-formylglycinamide + L-Glutamine + H2O <=> ADP + Orthophosphate + 2-(Formamido)-N1-(5'-phosphoribosyl)acetamidine + L-Glutamate (R04463, EC 6.3.5.3). Catalysed by phosphoribosylformylglycinamidine synthase: AU38_12895.
Step 5: 2-(Formamido)-N1-(5'-phosphoribosyl)acetamidine => Aminoimidazole ribotide. ATP + 2-(Formamido)-N1-(5'-phosphoribosyl)acetamidine <=> ADP + Orthophosphate + Aminoimidazole ribotide (R04208, EC 6.3.3.1). Catalysed by phosphoribosylformylglycinamidine cyclo-ligase: AU38_12580.
Step 6: Aminoimidazole ribotide => 5-Carboxyamino-1-(5-phospho-D-ribosyl)imidazole. ATP + Aminoimidazole ribotide + HCO3- <=> ADP + Orthophosphate + 5-Carboxyamino-1-(5-phospho-D-ribosyl)imidazole (R07404, EC 6.3.4.18). Catalysed by 5-(carboxyamino)imidazole ribonucleotide synthase: AU38_02620.
Step 7: 5-Carboxyamino-1-(5-phospho-D-ribosyl)imidazole <=> 1-(5-Phospho-D-ribosyl)-5-amino-4-imidazolecarboxylate (R07405, EC 5.4.99.18). Catalysed by 5-(carboxyamino)imidazole ribonucleotide mutase: purE (AU38_02625).
Step 8: 1-(5-Phospho-D-ribosyl)-5-amino-4-imidazolecarboxylate <=> 1-(5'-Phosphoribosyl)-5-amino-4-(N-succinocarboxamide)-imidazole. ATP + 1-(5-Phospho-D-ribosyl)-5-amino-4-imidazolecarboxylate + L-Aspartate <=> ADP + Orthophosphate + 1-(5'-Phosphoribosyl)-5-amino-4-(N-succinocarboxamide)-imidazole (R04591, EC 6.3.2.6). Catalysed by phosphoribosylaminoimidazole-succinocarboxamide synthase: AU38_12510.
Step 9: 1-(5'-Phosphoribosyl)-5-amino-4-(N-succinocarboxamide)-imidazole <=> 1-(5'-Phosphoribosyl)-5-amino-4-imidazolecarboxamide. 1-(5'-Phosphoribosyl)-5-amino-4-(N-succinocarboxamide)-imidazole <=> Fumarate + 1-(5'-Phosphoribosyl)-5-amino-4-imidazolecarboxamide (R04559, EC 4.3.2.2). Catalysed by adenylosuccinate lyase: AU38_09410.
Step 10: 1-(5'-Phosphoribosyl)-5-amino-4-imidazolecarboxamide => 1-(5'-Phosphoribosyl)-5-formamido-4-imidazolecarboxamide. 10-Formyltetrahydrofolate + 1-(5'-Phosphoribosyl)-5-amino-4-imidazolecarboxamide <=> Tetrahydrofolate + 1-(5'-Phosphoribosyl)-5-formamido-4-imidazolecarboxamide (R04560, EC 2.1.2.3). Catalysed by phosphoribosylaminoimidazolecarboxamide formyltransferase / IMP cyclohydrolase: purH (AU38_20500).
Step 11: 1-(5'-Phosphoribosyl)-5-formamido-4-imidazolecarboxamide <=> IMP. IMP + H2O <=> 1-(5'-Phosphoribosyl)-5-formamido-4-imidazolecarboxamide (R01127, EC 3.5.4.10). Catalysed by phosphoribosylaminoimidazolecarboxamide formyltransferase / IMP cyclohydrolase: purH.

[Guanine ribonucleotide biosynthesis, IMP => GDP,GTP (module M00050, complete in this genome)]
Step 1: IMP => Xanthosine 5'-phosphate. IMP + NAD+ + H2O <=> Xanthosine 5'-phosphate + NADH + H+ (R01130, EC 1.1.1.205). Catalysed by IMP dehydrogenase: AU38_12625.
Step 2: Xanthosine 5'-phosphate => GMP. ATP + Xanthosine 5'-phosphate + Ammonia <=> AMP + Diphosphate + GMP (R01230, EC 6.3.5.2). Catalysed by GMP synthase (glutamine-hydrolysing): AU38_12270, guaA (AU38_12620). Alternatively: ATP + Xanthosine 5'-phosphate + L-Glutamine + H2O <=> AMP + Diphosphate + GMP + L-Glutamate (R01231, EC 6.3.5.2). Catalysed by GMP synthase (glutamine-hydrolysing): AU38_12270, guaA.
Step 3: GMP <=> GDP. ATP + GMP <=> ADP + GDP (R00332, EC 2.7.4.8). Catalysed by guanylate kinase: gmk (AU38_18190).
Step 4: GDP <=> GTP. ATP + GDP <=> ADP + GTP (R00330, EC 2.7.4.6). Catalysed by nucleoside-diphosphate kinase: AU38_12700.

[Adenine ribonucleotide biosynthesis, IMP => ADP,ATP (module M00049, complete in this genome)]
Step 1: IMP => N6-(1,2-Dicarboxyethyl)-AMP. GTP + IMP + L-Aspartate <=> GDP + Orthophosphate + N6-(1,2-Dicarboxyethyl)-AMP (R01135, EC 6.3.4.4). Catalysed by adenylosuccinate synthase: AU38_21355.
Step 2: N6-(1,2-Dicarboxyethyl)-AMP => AMP. N6-(1,2-Dicarboxyethyl)-AMP <=> Fumarate + AMP (R01083, EC 4.3.2.2). Catalysed by adenylosuccinate lyase: AU38_09410.
Step 3: AMP <=> ADP. ATP + AMP <=> 2 ADP (R00127, EC 2.7.4.3). Catalysed by adenylate kinase: adk (AU38_02390).
Step 4: ADP <=> ATP. ATP + NDP <=> ADP + Nucleoside triphosphate (R00331, EC 2.7.4.6). Catalysed by nucleoside-diphosphate kinase: AU38_12700.

[Deoxyribonucleotide biosynthesis, ADP/GDP/CDP/UDP => dATP/dGTP/dCTP/dUTP (module M00053, complete in this genome)]
Step 1: ADP => dADP. dADP + Thioredoxin disulfide + H2O <=> Thioredoxin + ADP (R02017, EC 1.17.4.1). Catalysed by ribonucleoside-diphosphate reductase alpha chain: AU38_11420, AU38_13455; ribonucleoside-diphosphate reductase beta chain: AU38_11425, AU38_13460.
Step 2: dADP <=> dATP. ATP + dADP <=> ADP + dATP (R01137, EC 2.7.4.6). Catalysed by nucleoside-diphosphate kinase: AU38_12700.
Step 3: New starting compound: GDP => dGDP. dGDP + Thioredoxin disulfide + H2O <=> GDP + Thioredoxin (R02019, EC 1.17.4.1). Catalysed by ribonucleoside-diphosphate reductase alpha chain: AU38_11420, AU38_13455; ribonucleoside-diphosphate reductase beta chain: AU38_11425, AU38_13460.
Step 4: dGDP <=> dGTP. ATP + dGDP <=> ADP + dGTP (R01857, EC 2.7.4.6). Catalysed by nucleoside-diphosphate kinase: AU38_12700.
Step 5: New starting compound: CDP => dCDP. dCDP + Thioredoxin disulfide + H2O <=> Thioredoxin + CDP (R02024, EC 1.17.4.1). Catalysed by ribonucleoside-diphosphate reductase alpha chain: AU38_11420, AU38_13455; ribonucleoside-diphosphate reductase beta chain: AU38_11425, AU38_13460.
Step 6: dCDP => dCTP. ATP + dCDP <=> ADP + dCTP (R02326, EC 2.7.4.6). Catalysed by nucleoside-diphosphate kinase: AU38_12700.
Step 7: New starting compound: UDP => dUDP. dUDP + Thioredoxin disulfide + H2O <=> Thioredoxin + UDP (R02018, EC 1.17.4.1). Catalysed by ribonucleoside-diphosphate reductase alpha chain: AU38_11420, AU38_13455; ribonucleoside-diphosphate reductase beta chain: AU38_11425, AU38_13460.
Step 8: dUDP => dUTP. ATP + dUDP <=> ADP + dUTP (R02331, EC 2.7.4.6). Catalysed by nucleoside-diphosphate kinase: AU38_12700.

[Adenine ribonucleotide degradation, AMP => Urate (module M00958, partly present)]
Step 1: AMP => IMP. Reaction R00181. No gene is listed for this step.
Step 2: IMP => Inosine. IMP + H2O <=> Inosine + Orthophosphate (R01126, EC 3.1.3.5, 3.1.3.-). Catalysed by 5'-nucleotidase: AU38_03325; 5'/3'-nucleotidase: surE (AU38_14050); GMP/IMP 5'-nucleotidase: AU38_16950.
Step 3: From the substrate of step 1: AMP => Adenosine. AMP + H2O <=> Adenosine + Orthophosphate (R00183, EC 3.1.3.5). Catalysed by 5'-nucleotidase: AU38_03325; 5'/3'-nucleotidase: surE.
Step 4: Adenosine => Inosine. Adenosine + H2O <=> Inosine + Ammonia (R01560, EC 3.5.4.4). Catalysed by adenosine deaminase: AU38_08200; purine-nucleoside/S-methyl-5'-thioadenosine phosphorylase / adenosine deaminase: AU38_13105.
Step 5: Inosine <=> Hypoxanthine. Inosine + Orthophosphate <=> Hypoxanthine + alpha-D-Ribose 1-phosphate (R01863, EC 2.4.2.1). Catalysed by purine-nucleoside phosphorylase: AU38_12190; purine-nucleoside phosphorylase: deoD (AU38_22355); purine-nucleoside/S-methyl-5'-thioadenosine phosphorylase / adenosine deaminase: AU38_13105; purine/pyrimidine-nucleoside phosphorylase: AU38_01900.
Step 6: Hypoxanthine => Xanthine. Reaction R01768 or R01769. No gene is listed for this step.
Step 7: Xanthine => Urate. Reaction R02103 or R02107. No gene is listed for this step.

[Guanine ribonucleotide degradation, GMP => Urate (module M00959, partly present)]
Step 1: GMP => Guanosine. GMP + H2O <=> Guanosine + Orthophosphate (R01227, EC 3.1.3.5, 3.1.3.-). Catalysed by 5'-nucleotidase: AU38_03325; 5'/3'-nucleotidase: surE; GMP/IMP 5'-nucleotidase: AU38_16950.
Step 2: Guanosine <=> Guanine. Guanosine + Orthophosphate <=> Guanine + alpha-D-Ribose 1-phosphate (R02147, EC 2.4.2.1). Catalysed by purine-nucleoside phosphorylase: AU38_12190; purine-nucleoside phosphorylase: deoD; purine-nucleoside/S-methyl-5'-thioadenosine phosphorylase / adenosine deaminase: AU38_13105; purine/pyrimidine-nucleoside phosphorylase: AU38_01900.
Step 3: Guanine => Xanthine. Reaction R01676. No gene is listed for this step.
Step 4: Xanthine => Urate. Reaction R02103 or R02107. No gene is listed for this step.

[Further reactions]
- 5-Hydroxyisourate => 5-Hydroxy-2-oxo-4-ureido-2,5-dihydro-1H-imidazole-5-carboxylate. 5-Hydroxyisourate + H2O <=> 5-Hydroxy-2-oxo-4-ureido-2,5-dihydro-1H-imidazole-5-carboxylate (R06601, EC 3.5.2.17). Catalysed by 5-hydroxyisourate hydrolase: AU38_04960.
- (S)-Allantoin <=> Allantoate. (S)-Allantoin + H2O <=> Allantoate (R02425, EC 3.5.2.5). Catalysed by allantoinase: AU38_02570.
- D-Ribose 5-phosphate => 5-Phospho-alpha-D-ribose 1-diphosphate. ATP + D-Ribose 5-phosphate <=> AMP + 5-Phospho-alpha-D-ribose 1-diphosphate (R01049, EC 2.7.6.1). Catalysed by ribose-phosphate pyrophosphokinase: AU38_06460.
- 1-(5'-Phosphoribosyl)-5-amino-4-imidazolecarboxamide <=> 5-Amino-4-imidazolecarboxyamide. 1-(5'-Phosphoribosyl)-5-amino-4-imidazolecarboxamide + Diphosphate <=> 5-Amino-4-imidazolecarboxyamide + 5-Phospho-alpha-D-ribose 1-diphosphate (R04378, EC 2.4.2.7). Catalysed by adenine phosphoribosyltransferase: AU38_02365.
- AMP => Adenine. AMP + H2O <=> Adenine + D-Ribose 5-phosphate (R00182, EC 3.2.2.4). Catalysed by AMP nucleosidase: AU38_10125; pyrimidine/purine-5'-nucleotide nucleosidase: AU38_14285.
- Hypoxanthine => IMP. IMP + Diphosphate <=> Hypoxanthine + 5-Phospho-alpha-D-ribose 1-diphosphate (R01132, EC 2.4.2.8). Catalysed by hypoxanthine phosphoribosyltransferase: AU38_00870.
- Adenine <=> Deoxyadenosine. Deoxyadenosine + Orthophosphate <=> Adenine + 2-Deoxy-D-ribose 1-phosphate (R02557, EC 2.4.2.1). Catalysed by purine-nucleoside phosphorylase: AU38_12190; purine-nucleoside phosphorylase: deoD.
- dAMP <=> dADP. ATP + dAMP <=> ADP + dADP (R01547, EC 2.7.4.3). Catalysed by adenylate kinase: adk.
- dAMP <=> Deoxyadenosine. dAMP + H2O <=> Deoxyadenosine + Orthophosphate (R02088, EC 3.1.3.5, 3.1.3.89). Catalysed by 5'-nucleotidase: AU38_03325; 5'/3'-nucleotidase: surE; 5'-deoxynucleotidase: AU38_11700.
- Deoxyadenosine => Deoxyinosine. Deoxyadenosine + H2O <=> Deoxyinosine + Ammonia (R02556, EC 3.5.4.4). Catalysed by adenosine deaminase: AU38_08200.
- Deoxyinosine <=> Hypoxanthine. Deoxyinosine + Orthophosphate <=> Hypoxanthine + 2-Deoxy-D-ribose 1-phosphate (R02748, EC 2.4.2.1). Catalysed by purine-nucleoside phosphorylase: AU38_12190; purine-nucleoside phosphorylase: deoD.
- AMP <=> Adenine. AMP + Diphosphate <=> Adenine + 5-Phospho-alpha-D-ribose 1-diphosphate (R00190, EC 2.4.2.7). Catalysed by adenine phosphoribosyltransferase: AU38_02365.
- Inosine <=> IMP. ATP + Inosine <=> ADP + IMP (R01131, EC 2.7.1.73). Catalysed by inosine kinase: AU38_02405.
- Adenosine <=> Adenine. Adenosine + Orthophosphate <=> Adenine + alpha-D-Ribose 1-phosphate (R01561, EC 2.4.2.1). Catalysed by purine-nucleoside phosphorylase: AU38_12190; purine-nucleoside phosphorylase: deoD; purine-nucleoside/S-methyl-5'-thioadenosine phosphorylase / adenosine deaminase: AU38_13105; purine/pyrimidine-nucleoside phosphorylase: AU38_01900.
- Xanthine => Xanthosine 5'-phosphate. Xanthosine 5'-phosphate + Diphosphate <=> Xanthine + 5-Phospho-alpha-D-ribose 1-diphosphate (R02142, EC 2.4.2.22, 2.4.2.8). Catalysed by hypoxanthine phosphoribosyltransferase: AU38_00870; xanthine phosphoribosyltransferase: AU38_01525.
- Xanthosine 5'-phosphate => Xanthosine. Xanthosine 5'-phosphate + H2O <=> Xanthosine + Orthophosphate (R02719, EC 3.1.3.5). Catalysed by 5'-nucleotidase: AU38_03325; 5'/3'-nucleotidase: surE.
- Xanthosine <=> Xanthine. Xanthosine + Orthophosphate <=> Xanthine + alpha-D-Ribose 1-phosphate (R02297, EC 2.4.2.1). Catalysed by purine-nucleoside phosphorylase: AU38_12190; purine-nucleoside phosphorylase: deoD; purine/pyrimidine-nucleoside phosphorylase: AU38_01900.
- Allantoate => (S)-Ureidoglycine. Allantoate + H2O <=> (S)-Ureidoglycine + Ammonia + CO2 (R02423, EC 3.5.3.9). Catalysed by allantoate deiminase: AU38_02590.
- (S)-Ureidoglycine => (S)-Ureidoglycolate. (S)-Ureidoglycine + H2O <=> (S)-Ureidoglycolate + Ammonia (R05554, EC 3.5.3.26). Catalysed by (S)-ureidoglycine aminohydrolase: AU38_02585.
- (S)-Ureidoglycolate <=> Urea + Glyoxylate. (S)-Ureidoglycolate <=> Glyoxylate + Urea (R00776, EC 4.3.2.3). Catalysed by ureidoglycolate lyase: AU38_02535.
- (S)-Ureidoglycolate => Oxalureate. (S)-Ureidoglycolate + NAD+ <=> Oxalureate + NADH + H+ (R02935, EC 1.1.1.350). Catalysed by ureidoglycolate dehydrogenase (NAD+): AU38_02595.
- Carbamoyl phosphate => HCO3- + Ammonia. ATP + Ammonia + HCO3- <=> ADP + Carbamoyl phosphate + H2O (R00150, EC 2.7.2.2). Catalysed by carbamate kinase: AU38_02615, AU38_21760.
- (S)-Ureidoglycolate => Oxalureate. (S)-Ureidoglycolate + NADP+ <=> Oxalureate + NADPH + H+ (R02936, EC 1.1.1.154). Catalysed by ureidoglycolate dehydrogenase (NAD+): AU38_02595.
- P1,P4-Bis(5'-adenosyl)tetraphosphate => ADP. P1,P4-Bis(5'-adenosyl)tetraphosphate + H2O <=> 2 ADP (R00125, EC 3.6.1.41). Catalysed by bis(5'-nucleosyl)-tetraphosphatase (symmetrical): apaH (AU38_00440).
- ATP => AMP. ATP + H2O <=> AMP + Diphosphate (R00087, EC 3.6.1.9). Catalysed by nucleoside triphosphate diphosphatase: mazG (AU38_14185).
- ATP => 3',5'-Cyclic AMP. ATP <=> 3',5'-Cyclic AMP + Diphosphate (R00089, EC 4.6.1.1). Catalysed by adenylate cyclase, class 1: cyaA (AU38_19320).
- 3',5'-Cyclic AMP => AMP. 3',5'-Cyclic AMP + H2O <=> AMP (R00191, EC 3.1.4.53). Catalysed by 3',5'-cyclic-AMP phosphodiesterase: AU38_15390.
- ATP => dATP. ATP + Formate <=> dATP + CO2 + H2O (R11634, EC 1.1.98.6). Catalysed by ribonucleoside-triphosphate reductase (formate): AU38_21690.
- GMP => IMP. IMP + Ammonia + NADP+ <=> GMP + NADPH + H+ (R01134, EC 1.7.1.7). Catalysed by GMP reductase: AU38_00715.
- GMP <=> Guanosine. ATP + Guanosine <=> ADP + GMP (R01228, EC 2.7.1.73). Catalysed by inosine kinase: AU38_02405.
- Guanine => GMP. GMP + Diphosphate <=> Guanine + 5-Phospho-alpha-D-ribose 1-diphosphate (R01229, EC 2.4.2.22, 2.4.2.8). Catalysed by hypoxanthine phosphoribosyltransferase: AU38_00870; xanthine phosphoribosyltransferase: AU38_01525.
- dGTP => dGMP. dGTP + H2O <=> dGMP + Diphosphate (R01855, EC 3.6.1.-). Catalysed by XTP/dITP diphosphohydrolase: AU38_14970.
- dGMP <=> Deoxyguanosine. dGMP + H2O <=> Deoxyguanosine + Orthophosphate (R01968, EC 3.1.3.5, 3.1.3.89). Catalysed by 5'-nucleotidase: AU38_03325; 5'/3'-nucleotidase: surE; 5'-deoxynucleotidase: AU38_11700.
- dGMP <=> dGDP. ATP + dGMP <=> ADP + dGDP (R02090, EC 2.7.4.8). Catalysed by guanylate kinase: gmk.
- N6-Succino-2-amino-2'-deoxyadenylate => dZMP. N6-Succino-2-amino-2'-deoxyadenylate <=> dZMP + Fumarate (R12851, EC 4.3.2.2). Catalysed by adenylosuccinate lyase: AU38_09410.
- dZMP => dZDP. dZMP + ATP <=> dZDP + ADP (R12852, EC 2.7.4.8). Catalysed by guanylate kinase: gmk.
- dZDP => dZTP. dZDP + ATP <=> dZTP + ADP (R12853, EC 2.7.4.6). Catalysed by nucleoside-diphosphate kinase: AU38_12700.
- Deoxyguanosine <=> Guanine. Deoxyguanosine + Orthophosphate <=> Guanine + 2-Deoxy-D-ribose 1-phosphate (R01969, EC 2.4.2.1). Catalysed by purine-nucleoside phosphorylase: AU38_12190; purine-nucleoside phosphorylase: deoD.
- dGTP => Deoxyguanosine. dGTP + H2O <=> Deoxyguanosine + Triphosphate (R01856, EC 3.1.5.1). Catalysed by dGTPase: AU38_01060.
- GTP => GMP. GTP + H2O <=> GMP + Diphosphate (R00426, EC 3.6.1.9). Catalysed by nucleoside triphosphate diphosphatase: mazG.
- GTP => Guanosine 3'-diphosphate 5'-triphosphate. ATP + GTP <=> AMP + Guanosine 3'-diphosphate 5'-triphosphate (R00429, EC 2.7.6.5). Catalysed by GTP pyrophosphokinase: relA (AU38_14225); GTP diphosphokinase / guanosine-3',5'-bis(diphosphate) 3'-diphosphatase: AU38_18200.
- Guanosine 3'-diphosphate 5'-triphosphate <=> Guanosine 3',5'-bis(diphosphate). Guanosine 3'-diphosphate 5'-triphosphate + H2O <=> Guanosine 3',5'-bis(diphosphate) + Orthophosphate (R03409, EC 3.6.1.11, 3.6.1.40). Catalysed by exopolyphosphatase / guanosine-5'-triphosphate,3'-diphosphate pyrophosphatase: AU38_12595, AU38_19195.
- Guanosine 3',5'-bis(diphosphate) <=> GDP. Guanosine 3',5'-bis(diphosphate) + H2O <=> GDP + Diphosphate (R00336, EC 3.1.7.2). Catalysed by GTP diphosphokinase / guanosine-3',5'-bis(diphosphate) 3'-diphosphatase: AU38_18200.
- GTP => 3',5'-Cyclic GMP. GTP <=> 3',5'-Cyclic GMP + Diphosphate (R00434, EC 4.6.1.1). Catalysed by adenylate cyclase, class 1: cyaA.
- GTP => dGTP. GTP + Formate <=> dGTP + CO2 + H2O (R11633, EC 1.1.98.6). Catalysed by ribonucleoside-triphosphate reductase (formate): AU38_21690.
- ITP => IDP. ITP + H2O <=> IDP + Orthophosphate (R00719, EC 3.6.1.73). Catalysed by inosine/xanthosine triphosphatase: yjjX (AU38_22405).
- IDP <=> ITP. ATP + IDP <=> ADP + ITP (R00722, EC 2.7.4.6). Catalysed by nucleoside-diphosphate kinase: AU38_12700.
- ITP => IMP. ITP + H2O <=> IMP + Diphosphate (R00720, EC 3.6.1.66). Catalysed by XTP/dITP diphosphohydrolase: AU38_14970; nucleoside triphosphate diphosphatase: mazG.
- ADP-ribose => D-Ribose 5-phosphate. ADP-ribose + H2O <=> AMP + D-Ribose 5-phosphate (R01054, EC 3.6.1.13, 3.6.1.-). Catalysed by ADP-ribose diphosphatase: nudF (AU38_15400); ADP compounds hydrolase: nudE (AU38_16940).
- alpha-D-Ribose 1-phosphate <=> D-Ribose 5-phosphate (R01057, EC 5.4.2.2, 5.4.2.7). Catalysed by phosphoglucomutase: AU38_03410; phosphopentomutase: AU38_22350.
- XTP => Xanthosine 5'-phosphate. XTP + H2O <=> Xanthosine 5'-phosphate + Diphosphate (R02720, EC 3.6.1.66). Catalysed by XTP/dITP diphosphohydrolase: AU38_14970.
- dIDP <=> dITP. ATP + dIDP <=> ADP + dITP (R03530, EC 2.7.4.6). Catalysed by nucleoside-diphosphate kinase: AU38_12700.
- dITP => 2'-Deoxyinosine 5'-phosphate. dITP + H2O <=> 2'-Deoxyinosine 5'-phosphate + Diphosphate (R03531, EC 3.6.1.66). Catalysed by XTP/dITP diphosphohydrolase: AU38_14970.
- 2',3'-Cyclic AMP => 3'-AMP. 2',3'-Cyclic AMP + H2O <=> 3'-AMP (R03537, EC 3.1.4.16). Catalysed by 2',3'-cyclic-nucleotide 2'-phosphodiesterase / 3'-nucleotidase: cpdB (AU38_21545).
- 3'-AMP => Adenosine. 3'-AMP + H2O <=> Adenosine + Orthophosphate (R01562, EC 3.1.3.6). Catalysed by 2',3'-cyclic-nucleotide 2'-phosphodiesterase / 3'-nucleotidase: cpdB; 5'/3'-nucleotidase: surE.
- 2',3'-Cyclic GMP => Guanosine 3'-phosphate. 2',3'-Cyclic GMP + H2O <=> Guanosine 3'-phosphate (R05135, EC 3.1.4.16). Catalysed by 2',3'-cyclic-nucleotide 2'-phosphodiesterase / 3'-nucleotidase: cpdB.
- Guanosine 3'-phosphate => Guanosine. Guanosine 3'-phosphate + H2O <=> Guanosine + Orthophosphate (R02148, EC 3.1.3.6). Catalysed by 2',3'-cyclic-nucleotide 2'-phosphodiesterase / 3'-nucleotidase: cpdB; 5'/3'-nucleotidase: surE.
- Sulfate => Adenylyl sulfate. ATP + Sulfate <=> Diphosphate + Adenylyl sulfate (R00529, EC 2.7.7.4). Catalysed by sulfate adenylyltransferase subunit 1: cysN (AU38_14085); sulfate adenylyltransferase subunit 2: AU38_14090.
- Adenylyl sulfate => 3'-Phosphoadenylyl sulfate. ATP + Adenylyl sulfate <=> ADP + 3'-Phosphoadenylyl sulfate (R00509, EC 2.7.1.25). Catalysed by adenylylsulfate kinase: AU38_14080.

[Modules complete in this genome]
- De novo purine biosynthesis, PRPP + glutamine => IMP (M00048)
- Adenine ribonucleotide biosynthesis, IMP => ADP,ATP (M00049)
- Guanine ribonucleotide biosynthesis, IMP => GDP,GTP (M00050)
- Deoxyribonucleotide biosynthesis, ADP/GDP/CDP/UDP => dATP/dGTP/dCTP/dUTP (M00053)
- PRPP biosynthesis, ribose-5P => PRPP (M00005)
